guanosine nucleotides degradation III in an organism or community that the file does not name
Subsystem of GCA_000026225.1 (dienerlab/2026_strain_course), a genome-scale metabolic model of an organism or community that the file does not name. It holds 26 reactions and 10 genes.

- H2O + AMP → Phosphate + Adenosine in the cytosol. Adenosine 5'-monophosphate phosphohydrolase (EC 3.1.3.5), encoded by CU928158_2_2311 or CU928158_2_2508 or CU928158_2_297 or CU928158_2_3195 or CU928158_2_4179 or CU928158_2_485.
- Phosphate + Adenosine ⇌ Adenine + Ribose 1-phosphate in the cytosol. Adenosine:phosphate alpha-D-ribosyltransferase (EC 2.4.2.1), encoded by CU928158_2_4242 or CU928158_2_440 or CU928158_2_705.
- Phosphate + Deoxyadenosine ⇌ Adenine + deoxyribose-1-phosphate in the cytosol. Deoxyadenosine:orthophosphate ribosyltransferase (EC 2.4.2.1), encoded by CU928158_2_4242 or CU928158_2_440 or CU928158_2_705.
- Phosphate + Deoxyguanosine ⇌ Guanine + deoxyribose-1-phosphate in the cytosol. Deoxyguanosine:orthophosphate ribosyltransferase (EC 2.4.2.2, 2.4.2.4), encoded by CU928158_2_4240 or CU928158_2_4242 or CU928158_2_440 or CU928158_2_705.
- Phosphate + Guanosine ⇌ Ribose 1-phosphate + Guanine in the cytosol. guanosine:phosphate alpha-D-ribosyltransferase (EC 2.4.2.1), encoded by CU928158_2_4242 or CU928158_2_440 or CU928158_2_705.
- Phosphate + Inosine ⇌ Ribose 1-phosphate + HYXN in the cytosol. inosine:phosphate alpha-D-ribosyltransferase (EC 2.4.2.1), encoded by CU928158_2_4242 or CU928158_2_440 or CU928158_2_705.
- Phosphate + Deoxyinosine ⇌ HYXN + deoxyribose-1-phosphate in the cytosol. Deoxyinosine:orthophosphate ribosyltransferase (EC 2.4.2.2, 2.4.2.4), encoded by CU928158_2_4240 or CU928158_2_4242 or CU928158_2_440 or CU928158_2_705.
- Phosphate + Deoxyuridine ⇌ Uracil + deoxyribose-1-phosphate in the cytosol. deoxyuridine:orthophosphate 2-deoxy-D-ribosyltransferase (EC 2.4.2.2, 2.4.2.4), encoded by CU928158_2_4240 or CU928158_2_4242 or CU928158_2_440 or CU928158_2_705.
- Phosphate + Nebularine ⇌ Ribose 1-phosphate + Purine in the cytosol. purine-nucleoside:phosphate ribosyltransferase (EC 2.4.2.1), encoded by CU928158_2_4242 or CU928158_2_440 or CU928158_2_705.
- H2O + CMP → Phosphate + Cytidine in the cytosol. Cytidine-5'-monophosphate phosphohydrolase (EC 3.1.3.5), encoded by CU928158_2_2311 or CU928158_2_2508 or CU928158_2_297 or CU928158_2_3195 or CU928158_2_4179 or CU928158_2_485.
- H2O + UMP → Phosphate + Uridine in the cytosol. Uridine 5'-monophosphate phosphohydrolase (EC 3.1.3.5), encoded by CU928158_2_2311 or CU928158_2_2508 or CU928158_2_297 or CU928158_2_3195 or CU928158_2_4179 or CU928158_2_485.
- H2O + IMP → Phosphate + Inosine in the cytosol. Inosine 5'-monophosphate phosphohydrolase (EC 3.1.3.5), encoded by CU928158_2_2311 or CU928158_2_2508 or CU928158_2_297 or CU928158_2_3195 or CU928158_2_4179 or CU928158_2_485.
- H2O + GMP → Phosphate + Guanosine in the cytosol. Guanosine 5'-monophosphate phosphohydrolase (EC 3.1.3.5), encoded by CU928158_2_2311 or CU928158_2_2508 or CU928158_2_297 or CU928158_2_3195 or CU928158_2_4179 or CU928158_2_485.
- H2O + dTMP → Phosphate + Thymidine in the cytosol. Thymidylate 5'-phosphohydrolase (EC 3.1.3.5), encoded by CU928158_2_2311 or CU928158_2_2508 or CU928158_2_297 or CU928158_2_3195 or CU928158_2_4179 or CU928158_2_485.
- H2O + dCMP → Phosphate + Deoxycytidine in the cytosol. 2'-Deoxycytidine 5'-monophosphate phosphohydrolase (EC 3.1.3.5), encoded by CU928158_2_2311 or CU928158_2_2508 or CU928158_2_297 or CU928158_2_3195 or CU928158_2_4179 or CU928158_2_485.
- H2O + dGMP → Phosphate + Deoxyguanosine in the cytosol. 2'-Deoxyguanosine 5'-monophosphate phosphohydrolase (EC 3.1.3.5), encoded by CU928158_2_2311 or CU928158_2_2508 or CU928158_2_297 or CU928158_2_3195 or CU928158_2_4179 or CU928158_2_485.
- H2O + dAMP → Phosphate + Deoxyadenosine in the cytosol. 2'-Deoxyadenosine 5'-monophosphate phosphohydrolase (EC 3.1.3.5), encoded by CU928158_2_2311 or CU928158_2_2508 or CU928158_2_297 or CU928158_2_3195 or CU928158_2_4179 or CU928158_2_485.
- H2O + dUMP → Phosphate + Deoxyuridine in the cytosol. 2'-Deoxyuridine 5'-monophosphate phosphohydrolase (EC 3.1.3.5), encoded by CU928158_2_2311 or CU928158_2_2508 or CU928158_2_297 or CU928158_2_3195 or CU928158_2_4179 or CU928158_2_485.
- H2O + Nicotinamide ribonucleotide → Phosphate + N-Ribosylnicotinamide in the cytosol. Nicotinamide ribonucleotide phosphohydrolase (EC 3.1.3.5), encoded by CU928158_2_2311 or CU928158_2_2508 or CU928158_2_297 or CU928158_2_3195 or CU928158_2_4179 or CU928158_2_485.
- Phosphate + N-Ribosylnicotinamide → H+ + Ribose 1-phosphate + Nicotinamide in the cytosol. N-Ribosylnicotinamide:orthophosphate ribosyltransferase (EC 2.4.2.1), encoded by CU928158_2_4242 or CU928158_2_440 or CU928158_2_705.
- H2O + XMP → Phosphate + Xanthosine in the cytosol. Xanthosine 5'-phosphate phosphohydrolase (EC 3.1.3.5), encoded by CU928158_2_2311 or CU928158_2_2508 or CU928158_2_297 or CU928158_2_3195 or CU928158_2_4179 or CU928158_2_485.
- Phosphate + Xanthosine → Ribose 1-phosphate + XAN in the cytosol. Xanthosine:orthophosphate ribosyltransferase (EC 2.4.2.1), encoded by CU928158_2_4242 or CU928158_2_440 or CU928158_2_705.
- H2O + Nicotinate ribonucleotide → Phosphate + Nicotinate D-ribonucleoside in the cytosol. Nicotinate D-ribonucleotide phosphohydrolase (EC 3.1.3.5), encoded by CU928158_2_2311 or CU928158_2_2508 or CU928158_2_297 or CU928158_2_3195 or CU928158_2_4179 or CU928158_2_485.
- Phosphate + Nicotinate D-ribonucleoside → H+ + Ribose 1-phosphate + Niacin in the cytosol. Nicotinate D-ribonucleoside:orthophosphate ribosyltransferase (EC 2.4.2.1), encoded by CU928158_2_4242 or CU928158_2_440 or CU928158_2_705.
- H2O + 5'-Ribonucleotide → Phosphate + H+ + Ribonucleoside in the cytosol. 5'-ribonucleotide phosphohydrolase (EC 3.1.3.5), encoded by CU928158_2_2311 or CU928158_2_2508 or CU928158_2_297 or CU928158_2_3195 or CU928158_2_4179 or CU928158_2_485.
- H2O + dIMP → Phosphate + Deoxyinosine in the cytosol. 5'-nucleotidase (dIMP) (EC 3.1.3.5), encoded by CU928158_2_2311 or CU928158_2_2508 or CU928158_2_297 or CU928158_2_3195 or CU928158_2_4179 or CU928158_2_485.